AGORA2 Haemophilus parahaemolyticus G321: Thiamine metabolism
Organism: Haemophilus parahaemolyticus G321
6 reactions and 4 genes.
Reactions are grouped by the subsystem they have in other AGORA2 strains.

1. hydroxyethylthiazole kinase (HETZK), EC 2.7.1.50
   4-Methyl-5-(2-hydroxyethyl)-thiazole + ATP -> 4-Methyl-5-(2-phosphoethyl)-thiazole + ADP + H+  (cytoplasm)
   Genes: BN1185_RS02290

2. thiamine-phosphate diphosphorylase (TMPPP), EC 2.5.1.3
   2-Methyl-4-amino-5-hydroxymethylpyrimidine diphosphate + 4-Methyl-5-(2-phosphoethyl)-thiazole + H+ -> Diphosphate + Thiamin monophosphate  (cytoplasm)
   Genes: BN1185_RS02300

3. thiamine-phosphate kinase (TMPK), EC 2.7.4.16
   ATP + Thiamin monophosphate -> ADP + Thiamine diphosphate  (cytoplasm)
   Genes: BN1185_RS05505

4. hydroxymethylpyrimidine kinase (ATP) (HMPK1), EC 2.7.1.49
   4-Amino-5-hydroxymethyl-2-methylpyrimidine + ATP -> 4-Amino-2-methyl-5-phosphomethylpyrimidine + ADP + H+  (cytoplasm)
   Genes: BN1185_RS02295

5. phosphomethylpyrimidine kinase (PMPK), EC 2.7.4.7
   4-Amino-2-methyl-5-phosphomethylpyrimidine + ATP -> 2-Methyl-4-amino-5-hydroxymethylpyrimidine diphosphate + ADP  (cytoplasm)
   Genes: BN1185_RS02295

6. Thiamin Pyrophosphokinase (Ec 2.7.6.2) (TMDPK)
   ATP + Thiamin -> AMP + H+ + Thiamine diphosphate  (cytoplasm)

Genes: BN1185_RS02290, BN1185_RS02295, BN1185_RS05505, BN1185_RS02300